Tetracycline biosynthesis in Yarrowia lipolytica (strain CLIB 122 / E 150)
Subsystem of Path2Models BMID000000140996, a genome-scale metabolic model of Yarrowia lipolytica (strain CLIB 122 / E 150). It holds 1 reaction and 1 gene.
The model assigns no subsystems; reactions are grouped by the KEGG pathway of their KEGG reaction, so a group may be only a fragment of its pathway. Arrows are two-way because the pipeline did not curate directions.

- H(+) + malonyl-CoA(5-) + ADP + phosphate <-> acetyl-CoA(4-) + ATP + bicarbonate in the intracellular. Acetyl-CoA:carbon-dioxide ligase (ADP-forming) (EC 6.4.1.2), encoded by YALI0C11407g.